Pyruvate metabolism in Metallosphaera cuprina (strain Ar-4)
Subsystem of Path2Models BMID000000141312, a genome-scale metabolic model of Metallosphaera cuprina (strain Ar-4). It holds 30 reactions and 64 genes.
The model assigns no subsystems; reactions are grouped by the KEGG pathway of their KEGG reaction, so a group may be only a fragment of its pathway. Arrows are two-way because the pipeline did not curate directions.

1. Acetyl-CoA:acetyl-CoA C-acetyltransferase, EC 2.3.1.16, 2.3.1.9
   CoA + acetoacetyl-CoA(4-) <-> 2 acetyl-CoA(4-)  (intracellular)
   Genes: MCUP_RS06745 or MCUP_RS07930 or MCUP_RS07970 or MCUP_RS08485 or MCUP_RS08490

2. pyruvate:ferredoxin 2-oxidoreductase (CoA-acetylating), EC 1.2.7.-, 1.2.7.1
   H(+) + CO(2) + reduced ferredoxin + acetyl-CoA(4-) <-> CoA + oxidized ferredoxin + pyruvate  (intracellular)
   Genes: MCUP_RS07460 or MCUP_RS07465 or MCUP_RS07470 or MCUP_RS07475 or porB or MCUP_RS08305 or MCUP_RS08310 or MCUP_RS08315 or MCUP_RS01420 or MCUP_RS01610 or MCUP_RS03500 or MCUP_RS05455 or MetaCyc_GHTI_652_MONOMER or MetaCyc_GHTI_655_MONOMER or MetaCyc_GHTI_1610_MONOMER or MetaCyc_GHTI_1611_MONOMER or MetaCyc_GHTI_1612_MONOMER or MetaCyc_GHTI_1613_MONOMER or MetaCyc_GHTI_1781_MONOMER or MetaCyc_GHTI_1783_MONOMER or MetaCyc_GHTI_1784_MONOMER

3. ATP:pyruvate 2-O-phosphotransferase, EC 2.7.1.40
   pyruvate + ATP <-> H(+) + ADP + phosphoenolpyruvate  (intracellular)
   Genes: pyk or ndk or ppsA or MetaCyc_GHTI_847_MONOMER

4. GTP:oxaloacetate carboxy-lyase (adding GTP;phosphoenolpyruvate-forming), EC 4.1.1.32
   H(+) + oxaloacetate + GTP <-> CO(2) + GDP(2-) + phosphoenolpyruvate  (intracellular)
   Genes: MCUP_RS03765 or ppcA or MetaCyc_GHTI_765_MONOMER or MetaCyc_GHTI_1270_MONOMER

5. ITP:oxaloacetate carboxy-lyase (adding ITP; phosphoenolpyruvate-forming), EC 4.1.1.32, 4.1.1.49
   H(+) + CO(2) + phosphoenolpyruvate + IDP <-> ITP(3-) + oxaloacetate  (intracellular)
   Genes: MCUP_RS03765 or ppcA

6. (S)-malate:NAD+ oxidoreductase, EC 1.1.1.299, 1.1.1.37, 1.1.1.38
   H(+) + NADH(2-) + oxaloacetate <-> NAD(+) + (S)-malate  (intracellular)
   Genes: MCUP_RS07675 or MetaCyc_GHTI_1656_MONOMER

7. (S)-malate hydro-lyase (fumarate-forming), EC 4.2.1.2
   H2O + fumarate(2-) <-> (S)-malate  (intracellular)
   Genes: MCUP_RS03805 or MetaCyc_GHTI_773_MONOMER

8. (S)-malate:NAD+ oxidoreductase (decarboxylating), EC 1.1.1.38, 1.1.1.39, 1.1.1.40, 4.1.1.3
   NAD(+) + (S)-malate <-> NADH(2-) + CO(2) + pyruvate  (intracellular)
   Genes: MCUP_RS00165 or MetaCyc_GHTI_32_MONOMER

9. phosphate:oxaloacetate carboxy-lyase (adding phosphate;phosphoenolpyruvate-forming), EC 4.1.1.31
   H(+) + oxaloacetate + phosphate <-> CO(2) + H2O + phosphoenolpyruvate  (intracellular)
   Genes: ppcA or MCUP_RS03765

10. pyruvate:thiamin diphosphate acetaldehydetransferase (decarboxylating), EC 1.2.4.1, 2.2.1.6, 4.1.1.1
   H(+) + H(+) + pyruvate + Thiamine diphosphate <-> CO(2) + 2-Hydroxyethyl-ThPP  (intracellular)
   Genes: MCUP_RS01820 or MCUP_RS07785 or MCUP_RS01420 or MCUP_RS01610 or MCUP_RS03500 or MCUP_RS05455 or MCUP_RS07460 or MCUP_RS07465 or MCUP_RS07470 or MCUP_RS07475 or porB or MCUP_RS08305 or MCUP_RS08310 or MCUP_RS08315

11. R03270, EC 1.2.4.1
   H(+) + [Dihydrolipoyllysine-residue acetyltransferase] S-acetyldihydrolipoyllysine + Thiamine diphosphate <-> 2-Hydroxyethyl-ThPP + Enzyme N6-(lipoyl)lysine  (intracellular)
   Genes: MCUP_RS01420 or MCUP_RS01610 or MCUP_RS03500 or MCUP_RS05455 or MCUP_RS07460 or MCUP_RS07465 or MCUP_RS07470 or MCUP_RS07475 or porB or MCUP_RS08305 or MCUP_RS08310 or MCUP_RS08315

12. enzyme N6-(dihydrolipoyl)lysine:NAD+ oxidoreductase, EC 1.8.1.4
   H(+) + NADH(2-) + Enzyme N6-(lipoyl)lysine <-> dihydrolipoylprotein + NAD(+)  (intracellular)
   Genes: MCUP_RS01420 or MCUP_RS01610 or MCUP_RS03500 or MCUP_RS05455 or MCUP_RS07375 or MCUP_RS07380 or MCUP_RS07460 or MCUP_RS07465 or MCUP_RS07470 or MCUP_RS07475 or porB or MCUP_RS08305 or MCUP_RS08310 or MCUP_RS08315

13. acetyl-CoA:enzyme N6-(dihydrolipoyl)lysine S-acetyltransferase, EC 2.3.1.12
   dihydrolipoylprotein + acetyl-CoA(4-) <-> CoA + [Dihydrolipoyllysine-residue acetyltransferase] S-acetyldihydrolipoyllysine  (intracellular)
   Genes: MCUP_RS01420 or MCUP_RS01610 or MCUP_RS03500 or MCUP_RS05455 or MCUP_RS07460 or MCUP_RS07465 or MCUP_RS07470 or MCUP_RS07475 or porB or MCUP_RS08305 or MCUP_RS08310 or MCUP_RS08315

14. (R)-Lactate:NAD+ oxidoreductase, EC 1.1.1.28
   H(+) + NADH(2-) + pyruvate <-> (R)-lactate + NAD(+)  (intracellular)
   Genes: MetaCyc_GHTI_1675_MONOMER

15. ATP:oxaloacetate carboxy-lyase (transphosphorylating;phosphoenolpyruvate-forming), EC 4.1.1.49
   CO(2) + ADP + phosphoenolpyruvate <-> ATP + oxaloacetate  (intracellular)
   Genes: MCUP_RS03765 or ppcA or MetaCyc_GHTI_1270_MONOMER

16. (S)-malate:NADP+ oxidoreductase, EC 1.1.1.299, 1.1.1.82
   H(+) + oxaloacetate + NADPH <-> NADP(+) + (S)-malate  (intracellular)
   Genes: MCUP_RS07675 or MetaCyc_GHTI_32_MONOMER

17. (S)-Malate:NADP+ oxidoreductase(oxaloacetate-decarboxylating), EC 1.1.1.38, 1.1.1.39, 1.1.1.40, 4.1.1.3
   CO(2) + pyruvate + NADPH <-> NADP(+) + (S)-malate  (intracellular)
   Genes: MetaCyc_GHTI_32_MONOMER

18. Pyruvate:carbon-dioxide ligase (ADP-forming), EC 6.4.1.1
   pyruvate + ATP + bicarbonate <-> H(+) + oxaloacetate + ADP + phosphate  (intracellular)

19. diphosphate:oxaloacetate carboxy-lyase (transphosphorylating;phosphoenolpyruvate-forming), EC 4.1.1.38
   CO(2) + phosphoenolpyruvate + phosphate <-> diphosphate(3-) + oxaloacetate  (intracellular)
   Genes: MetaCyc_GHTI_1270_MONOMER

20. ATP:acetate adenylyltransferase, EC 6.2.1.1
   H(+) + acetate + ATP <-> diphosphate(3-) + acetyl AMP  (intracellular)
   Genes: acs or MCUP_RS04770 or MCUP_RS07885 or MCUP_RS08505

21. acetyl adenylate:CoA acetyltransferase, EC 6.2.1.1
   H(+) + AMP + acetyl-CoA(4-) <-> CoA + acetyl AMP  (intracellular)
   Genes: acs or MCUP_RS04770 or MCUP_RS07885 or MCUP_RS08505

22. ATP:pyruvate,water phosphotransferase, EC 2.7.9.2
   H2O + pyruvate + ATP <-> 2 H(+) + AMP + phosphoenolpyruvate + phosphate  (intracellular)
   Genes: ppsA or pyk or MetaCyc_GHTI_293_MONOMER or MetaCyc_GHTI_550_MONOMER or MetaCyc_GHTI_1679_MONOMER

23. NTP:pyruvate O2-phosphotransferase, EC 2.7.1.40
   pyruvate + ribonucleoside triphosphate <-> ribonucleoside diphosphate + phosphoenolpyruvate  (intracellular)
   Genes: pyk or ppsA

24. Acetyl-CoA:formate C-acetyltransferase, EC 1.97.1.4, 2.3.1.54
   CoA + pyruvate <-> acetyl-CoA(4-) + formate  (intracellular)
   Genes: MCUP_RS01420 or MCUP_RS01610 or MCUP_RS03500 or MCUP_RS05455 or MCUP_RS07460 or MCUP_RS07465 or MCUP_RS07470 or MCUP_RS07475 or porB or MCUP_RS08305 or MCUP_RS08310 or MCUP_RS08315

25. acetyl-CoA:3-methyl-2-oxobutanoate C-acetyltransferase (thioester-hydrolysing, carboxymethyl-forming), EC 2.3.3.13, 4.1.3.12
   H2O + acetyl-CoA(4-) + 3-methyl-2-oxobutanoate <-> H(+) + CoA + (2S)-2-isopropylmalate(2-)  (intracellular)
   Genes: cimA or lysS or MCUP_RS06935 or MetaCyc_GHTI_478_MONOMER

26. Acetyl-CoA:carbon-dioxide ligase (ADP-forming), EC 6.4.1.2
   H(+) + malonyl-CoA(5-) + ADP + phosphate <-> acetyl-CoA(4-) + ATP + bicarbonate  (intracellular)
   Genes: MCUP_RS04335 or MCUP_RS09105 or MCUP_RS09110

27. Acetate:CoA ligase (ADP-forming), EC 6.2.1.13
   CoA + acetate + ATP <-> acetyl-CoA(4-) + ADP + phosphate  (intracellular)
   Genes: acs or MCUP_RS04770 or MCUP_RS07885 or MCUP_RS08505 or MetaCyc_GHTI_904_MONOMER

28. acetyl-CoA:2-oxoglutarate C-acetyltransferase (thioester-hydrolysing, carboxymethyl forming), EC 2.3.3.14, 4.1.3.21
   H2O + 2-oxoglutarate + acetyl-CoA(4-) <-> H(+) + (2R)-homocitrate + CoA  (intracellular)
   Genes: MetaCyc_GHTI_478_MONOMER

29. Acetyl phosphate phosphohydrolase, EC 3.6.1.7
   H2O + acetyl phosphate(2-) <-> H(+) + acetate + phosphate  (intracellular)
   Genes: MCUP_RS02735

30. Succinate:ubiquinone oxidoreductase, EC 1.3.5.1
   succinate(2-) + Ubiquinone <-> Ubiquinol + fumarate(2-)  (intracellular)
   Genes: MCUP_RS06525 or MCUP_RS06530 or MCUP_RS06535